PWY-8427 in an organism or community that the file does not name
Subsystem of Rectum.out.p_ctg.gfa.seq.fa.len.linear.fa.bin.1402 (ParkinsonLab/ChickenGIT_modeling), a genome-scale metabolic model of an organism or community that the file does not name. It holds 13 reactions and 3 genes.

reaction | equation | compartment | EC | gene rule | PMID
rxn05329_c0: (3R)-3-Hydroxybutanoyl-[acyl-carrier-protein] hydro-lyase | (R)-3-Hydroxybutanoyl-[acyl-carrier protein] -> H2O + But-2-enoyl-[acyl-carrier protein] | cytosol | 4.2.1.59, 4.2.1.58, 4.2.1.60, 4.2.1.61 | - | -
rxn07981_c0: 3-hydroxyacyl-[acyl-carrier-protein] dehydratase (n-C4:0) | (R)-3-Hydroxyacyl-[acyl-carrier protein] <-> H2O + But-2-enoyl-[acyl-carrier protein] | cytosol | 4.2.1.59, 4.2.1.58, 4.2.1.60, 4.2.1.61 | - | -
rxn05330_c0: (3R)-3-Hydroxybutanoyl-[acyl-carrier-protein] hydro-lyase | D-3-Hydroxyhexanoyl-[acp] <-> H2O + (2E)-Hexenoyl-[acp] | cytosol | 2.3.1.85, 2.3.1.86 | Rectum_out_p_ctg_gfa_seq_fa_len_linear_f_260215_261771 or Rectum_out_p_ctg_gfa_seq_fa_len_linear_f_392210_392872 or Rectum_out_p_ctg_gfa_seq_fa_len_linear_f_922679_921306 | -
rxn05332_c0: (3R)-3-Hydroxypalmitoyl-[acyl-carrier-protein] hydro-lyase | R-3-hydroxypalmitoyl-acyl-carrierprotein- <-> H2O + (2E)-Hexadecenoyl-[acp] | cytosol | 2.3.1.85, 2.3.1.86 | Rectum_out_p_ctg_gfa_seq_fa_len_linear_f_260215_261771 or Rectum_out_p_ctg_gfa_seq_fa_len_linear_f_392210_392872 or Rectum_out_p_ctg_gfa_seq_fa_len_linear_f_922679_921306 | -
rxn05333_c0: (3R)-3-Hydroxybutanoyl-[acyl-carrier-protein] hydro-lyase | (R)-3-Hydroxydecanoyl-[acyl-carrier protein] <-> H2O + (2E)-Decenoyl-[acp] | cytosol | 2.3.1.85, 2.3.1.86 | Rectum_out_p_ctg_gfa_seq_fa_len_linear_f_260215_261771 or Rectum_out_p_ctg_gfa_seq_fa_len_linear_f_392210_392872 or Rectum_out_p_ctg_gfa_seq_fa_len_linear_f_922679_921306 | -
rxn05334_c0: (3R)-3-Hydroxybutanoyl-[acyl-carrier-protein] hydro-lyase | (R)-3-Hydroxyoctanoyl-[acyl-carrier protein] -> H2O + (2E)-Octenoyl-[acp] | cytosol | 2.3.1.85, 2.3.1.86 | Rectum_out_p_ctg_gfa_seq_fa_len_linear_f_260215_261771 or Rectum_out_p_ctg_gfa_seq_fa_len_linear_f_392210_392872 or Rectum_out_p_ctg_gfa_seq_fa_len_linear_f_922679_921306 | -
rxn05335_c0: (3R)-3-Hydroxypalmitoyl-[acyl-carrier-protein] hydro-lyase | HMA <-> H2O + (2E)-Tetradecenoyl-[acp] | cytosol | 2.3.1.85, 2.3.1.86 | Rectum_out_p_ctg_gfa_seq_fa_len_linear_f_260215_261771 or Rectum_out_p_ctg_gfa_seq_fa_len_linear_f_392210_392872 or Rectum_out_p_ctg_gfa_seq_fa_len_linear_f_922679_921306 | -
rxn06698_c0: (3R)-3-Hydroxypalmitoyl-[acyl-carrier protein] hydro-lyase | R-3-hydroxypalmitoyl-acyl-carrierprotein- <-> H2O + 2-Hexadecenoyl-[acyl-carrier protein] | cytosol | 4.2.1.59, 4.2.1.58, 4.2.1.60, 4.2.1.61 | - | -
rxn07976_c0: 3-hydroxyacyl-[acyl-carrier-protein] dehydratase (n-C12:1) | (R)-3-hydroxy-cis-dodec-5-enoyl-[acyl-carrier protein] -> H2O + trans-3-cis-5-dodecenoyl-[acyl-carrier protein] | cytosol | 4.2.1.59, 4.2.1.58, 4.2.1.60, 4.2.1.61 | - | -
rxn07977_c0: 3-hydroxyacyl-[acyl-carrier-protein] dehydratase (n-C14:1) | (R)-3-hydroxy-cis-myristol-7-eoyl-[acyl-carrier protein] -> H2O + trans-3-cis-7-myristoleoyl-[acyl-carrier protein] | cytosol | 4.2.1.59, 4.2.1.58, 4.2.1.60, 4.2.1.61 | - | -
rxn07978_c0: 3-hydroxyacyl-[acyl-carrier-protein] dehydratase (n-C16:1) | (R)-3-hydroxy-cis-palm-9-eoyl-[acyl-carrier protein] -> H2O + trans-3-cis-9-palmitoleoyl-[acyl-carrier protein] | cytosol | 4.2.1.59, 4.2.1.58, 4.2.1.60, 4.2.1.61 | - | -
rxn07979_c0: 3-hydroxyacyl-[acyl-carrier-protein] dehydratase (n-C18:0) | R-3-Hydroxyoctadecanoyl-acyl-carrierprotein- -> H2O + trans-octadec-2-enoyl-[acyl-carrier protein] | cytosol | 4.2.1.59, 4.2.1.58, 4.2.1.60, 4.2.1.61 | - | -
rxn07980_c0: 3-hydroxyacyl-[acyl-carrier-protein] dehydratase (n-C18:1) | (R)-3-hydroxy-cis-vacc-11-enoyl-[acyl-carrier protein] -> H2O + trans-3-cis-11-vacceoyl-[acyl-carrier protein] | cytosol | 4.2.1.59, 4.2.1.58, 4.2.1.60, 4.2.1.61 | - | -

Genes: Rectum_out_p_ctg_gfa_seq_fa_len_linear_f_260215_261771, Rectum_out_p_ctg_gfa_seq_fa_len_linear_f_392210_392872, Rectum_out_p_ctg_gfa_seq_fa_len_linear_f_922679_921306